Cardiolipin Biosynthesis CL(8:0/14:0/a-21:0/24:0) (SMP0674528)

Organism: Rattus norvegicus
Category: Metabolite Pathway / Metabolic
Propagated by homology from SMP0230359

Description:
Cardiolipin (CL) is an important component of the inner mitochondrial membrane where it constitutes about 20% of the total lipid composition. It is essential for the optimal function of numerous enzymes that are involved in mitochondrial energy metabolism (Wikipedia). Cardiolipin biosynthesis occurs mainly in the mitochondria, but there also exists an alternative synthesis route for CDP-diacylglycerol that takes place in the endoplasmic reticulum. This second route may supplement this pathway. All membrane-localized enzymes are coloured dark green in the image. First, dihydroxyacetone phosphate (or glycerone phosphate) from glycolysis is used by the cytosolic enzyme glycerol-3-phosphate dehydrogenase [NAD(+)] to synthesize sn-glycerol 3-phosphate. Second, the mitochondrial outer membrane enzyme glycerol-3-phosphate acyltransferase esterifies an acyl-group to the sn-1 position of sn-glycerol 3-phosphate to form 1-acyl-sn-glycerol 3-phosphate (lysophosphatidic acid or LPA). Third, the enzyme 1-acyl-sn-glycerol-3-phosphate acyltransferase converts LPA into phosphatidic acid (PA or 1,2-diacyl-sn-glycerol 3-phosphate) by esterifying an acyl-group to the sn-2 position of the glycerol backbone. PA is then transferred to the inner mitochondrial membrane to continue cardiolipin synthesis. Fourth, magnesium-dependent phosphatidate cytidylyltransferase catalyzes the conversion of PA into CDP-diacylglycerol. Fifth, CDP-diacylglycerol--glycerol-3-phosphate 3-phosphatidyltransferase synthesizes phosphatidylglycerophosphate (PGP). Sixth, phosphatidylglycerophosphatase and protein-tyrosine phosphatase dephosphorylates PGP to form phosphatidylglycerol (PG). Last, cardiolipin synthase catalyzes the synthesis of cardiolipin by transferring a phosphatidyl group from a second CDP-diacylglycerol to PG. It requires a divalent metal cation cofactor.

References:
PMID 15057822, PMID 22673903, PMID 15489334, PMID 15632090